AGORA2 Escherichia coli KTE97: Purine synthesis
Organism: Escherichia coli KTE97
13 reactions and 14 genes.

- N6-(1,2-Dicarboxyethyl)-AMP <-> AMP + Fumarate in the cytosol. adenylsuccinate lyase (EC 4.3.2.2), encoded by (WP_000423742.1 or WI1_RS17495) or (WP_000423742.1 or WI1_RS17495).
- (S)-2-[5-Amino-1-(5-phospho-D-ribosyl)imidazole-4-carboxamido]succinate <-> 5-Amino-1-(5-Phospho-D-ribosyl)imidazole-4-carboxamide + Fumarate in the cytosol. adenylosuccinate lyase (EC 4.3.2.2), encoded by (WP_000423742.1 or WI1_RS17495) or (WI1_RS17495 or WP_000423742.1).
- 10-Formyltetrahydrofolate + 5-Amino-1-(5-Phospho-D-ribosyl)imidazole-4-carboxamide <-> 5-Formamido-1-(5-phospho-D-ribosyl)imidazole-4-carboxamide + 5,6,7,8-Tetrahydrofolate in the cytosol. Phosphoribosylaminoimidazolecarboxamide Formyltransferase (EC 2.1.2.3), encoded by 1169370.3.4091_12.peg.
- H2O + IMP <-> 5-Formamido-1-(5-phospho-D-ribosyl)imidazole-4-carboxamide in the cytosol. IMP Cyclohydrolase (EC 2.1.2.3, 3.5.4.10), encoded by 1169370.3.4091_12.peg.
- L-glutamine + H2O + 5-Phospho-alpha-D-ribose 1-diphosphate -> L-glutamate + Diphosphate + 5-Phospho-beta-D-ribosylamine in the cytosol. Glutamine Phosphoribosyldiphosphate Amidotransferase (EC 2.4.2.14), encoded by 1169370.3.2289.peg.
- ATP + Glycine + 5-Phospho-beta-D-ribosylamine -> ADP + N1-(5-Phospho-D-ribosyl)glycinamide + H+ + phosphate in the cytosol. phosphoribosylglycinamide synthetase (EC 6.3.4.13), encoded by 1169370.3.4090.peg.
- 10-Formyltetrahydrofolate + N1-(5-Phospho-D-ribosyl)glycinamide -> N2-Formyl-N1-(5-phospho-D-ribosyl)glycinamide + H+ + 5,6,7,8-Tetrahydrofolate in the cytosol. phosphoribosylglycinamide formyltransferase, irreversible (EC 2.1.2.2), encoded by 1169370.3.2440_3.peg.
- ATP + N2-Formyl-N1-(5-phospho-D-ribosyl)glycinamide + L-glutamine + H2O -> ADP + 2-(Formamido)-N1-(5-phospho-D-ribosyl)acetamidine + L-glutamate + H+ + phosphate in the cytosol. Phosphoribosylformylglycinamidine Synthase (EC 6.3.5.3), encoded by 1169370.3.2497_5_6.peg or 1169370.3.2497_5_6.peg.
- ATP + 2-(Formamido)-N1-(5-phospho-D-ribosyl)acetamidine -> ADP + 5-amino-1-(5-phospho-D-ribosyl)imidazole + 2 H+ + phosphate in the cytosol. phosphoribosylaminoimidazole synthase (EC 6.3.3.1), encoded by 1169370.3.2439_8.peg.
- 5-amino-1-(5-phospho-D-ribosyl)imidazole + ATP + Bicarbonate -> 5-amino-1-(5-phospho-D-ribosyl)imidazole-4-carboxylate + ADP + H+ + phosphate in the cytosol. Phosphoribosylaminoimidazole carboxylase (EC 4.1.1.21), encoded by 1169370.3.442_9.peg or 1169370.3.443_22.peg.
- 5-amino-1-(5-phospho-D-ribosyl)imidazole-4-carboxylate + L-aspartate + ATP -> (S)-2-[5-Amino-1-(5-phospho-D-ribosyl)imidazole-4-carboxamido]succinate + ADP + H+ + phosphate in the cytosol. phosphoribosylaminoimidazolesuccinocarboxamide synthase (EC 6.3.2.6), encoded by 1169370.3.2427_10.peg.
- ATP + Formate + N1-(5-Phospho-D-ribosyl)glycinamide -> ADP + N2-Formyl-N1-(5-phospho-D-ribosyl)glycinamide + H+ + phosphate in the cytosol. GAR transformylase-T (EC 2.1.2.-), encoded by WP_000173466.1 or WI1_RS13810.
- ATP + Inosine -> ADP + H+ + IMP in the cytosol. Insosine Kinase (EC 2.7.1.73), encoded by WI1_RS20465.

Genes: WP_000423742.1, WI1_RS17495, 1169370.3.4091_12.peg, 1169370.3.442_9.peg, 1169370.3.443_22.peg, 1169370.3.2440_3.peg, WP_000173466.1, WI1_RS13810, 1169370.3.2289.peg, WI1_RS20465, 1169370.3.4090.peg, 1169370.3.2439_8.peg, 1169370.3.2427_10.peg, 1169370.3.2497_5_6.peg